One subsystem of model_lipids_cyano_yo (Apolinario8/UC_projeto), a genome-scale metabolic model of an organism or community that the file does not name: 89 reactions.

1. H+ + Phosphatidate + CTP => Diphosphate + CDP-diacylglycerol, EC 2.7.7.41
   1-(9Z-octadecenoyl)-2-(9Z-hexadecenoyl)-sn-glycero-3-phosphate + CTP + H+ -> Diphosphate + CDP-1-(9Z-hexadecenoyl)-2-(9Z-octadecenoyl)-sn-glycerol  (cytop)

2. sn-Glycerol 3-phosphate + CDP-diacylglycerol => CMP + H+ + Phosphatidylglycerophosphate, EC 2.7.8.5
   CDP-1-(9Z-hexadecenoyl)-2-(9Z-octadecenoyl)-sn-glycerol + sn-Glycerol 3-phosphate -> 1-(9Z-octadecenoyl)-2-(9Z-hexadecenoyl)-sn-glycero-3-phospho-(1'-sn-glycerol-3'-phosphate) + CMP + H+  (cytop)

3. H2O + Phosphatidylglycerophosphate => Orthophosphate + Phosphatidylglycerol, EC 3.1.3.27
   1-(9Z-octadecenoyl)-2-(9Z-hexadecenoyl)-sn-glycero-3-phospho-(1'-sn-glycerol-3'-phosphate) + H2O -> 1-(9Z-octadecenoyl)-2-(9Z-hexadecenoyl)-sn-glycero-3-phospho-(1'-sn-glycerol) + Orthophosphate  (cytop)

4. H2O + 1-(9Z-octadecenoyl)-2-(9Z-hexadecenoyl)-sn-glycero-3-phospho-(1'-sn-glycerol) => 2-(9Z-hexadecenoyl)-sn-glycero-3-phospho-(1'-sn-glycerol) + H+ + (9Z)-Octadecenoic acid, EC 3.1.1.26
   H2O + 1-(9Z-octadecenoyl)-2-(9Z-hexadecenoyl)-sn-glycero-3-phospho-(1'-sn-glycerol) -> 2-(9Z-hexadecenoyl)-sn-glycero-3-phospho-(1'-sn-glycerol) + (9Z)-Octadecenoic acid + H+  (cytop)

5. H+ + Phosphatidate + CTP => Diphosphate + CDP-diacylglycerol, EC 2.7.7.41
   1-(9Z-hexadecenoyl)-2-(9Z-octadecenoyl)-sn-glycero-3-phosphate + CTP + H+ -> CDP-1-(9Z-octadecenoyl)-2-(9Z-hexadecenoyl)-sn-glycerol + Diphosphate  (cytop)

6. H+ + Phosphatidate + CTP => Diphosphate + CDP-diacylglycerol, EC 2.7.7.41
   CTP + 1-(9Z-hexadecenoyl)-2-(9Z-octadecenoyl)-sn-glycero-3-phosphate -> Diphosphate + CDP-1-(9Z-octadecenoyl)-2-(9Z-hexadecenoyl)-sn-glycerol  (cytop)

7. Oxygen + 2 H+ + Reduced ferredoxin + 1-tetradecanoyl-2-(9Z-octadecenoyl)-sn-glycero-3-phosphate => 2 H2O + Oxidized ferredoxin + 1-tetradecanoyl-2-(9Z,12Z-octadecadienoyl)-sn-glycero-3-phosphate, EC 1.14.19.23
   1-tetradecanoyl-2-(9Z-octadecenoyl)-sn-glycero-3-phosphate + Reduced ferredoxin + Oxygen + 2 H+ -> 1-tetradecanoyl-2-(9Z,12Z-octadecadienoyl)-sn-glycero-3-phosphate + 2 H2O + Oxidized ferredoxin  (cytop)

8. H+ + Phosphatidate + CTP => Diphosphate + CDP-diacylglycerol, EC 2.7.7.41
   CTP + 1-(9Z-octadecenoyl)-2-tetradecanoyl-sn-glycero-3-phosphate + H+ -> CDP-1-(9Z-octadecenoyl)-2-tetradecanoyl-sn-glycerol + Diphosphate  (cytop)

9. H+ + Phosphatidate + CTP => Diphosphate + CDP-diacylglycerol, EC 2.7.7.41
   CTP + 1-(9Z-octadecenoyl)-2-tetradecanoyl-sn-glycero-3-phosphate -> CDP-1-(9Z-octadecenoyl)-2-tetradecanoyl-sn-glycerol + Diphosphate  (cytop)

10. H+ + Phosphatidate + CTP => Diphosphate + CDP-diacylglycerol, EC 2.7.7.41
   1-(9Z,12Z,15Z-octadecatrienoyl)-2-(9Z,12Z-octadecadienoyl)-sn-glycero-3-phosphate + CTP + H+ -> CDP-1-(9Z,12Z-octadecadienoyl)-2-(9Z,12Z,15Z-octadecatrienoyl)-sn-glycerol + Diphosphate  (cytop)

11. H+ + Phosphatidate + CTP => Diphosphate + CDP-diacylglycerol, EC 2.7.7.41
   1,2-di-(9Z,12Z,15Z-octadecatrienoyl)-sn-glycero-3-phosphate + CTP + H+ -> CDP-1,2-di-(9Z,12Z,15Z-octadecatrienoyl)-sn-glycerol + Diphosphate  (cytop)

12. Arachidonyl-CoA + sn-Glycerol 3-phosphate => 1-(5Z,8Z,11Z,14Z-eicosatetraenoyl)-sn-glycero-3-phosphate + CoA, EC 2.3.1.15
   Arachidonyl-CoA + sn-Glycerol 3-phosphate -> 1-(5Z,8Z,11Z,14Z-eicosatetraenoyl)-sn-glycero-3-phosphate + CoA  (cytop)

13. H+ + Phosphatidate + CTP => Diphosphate + CDP-diacylglycerol, EC 2.7.7.41
   CTP + 1-(9Z-octadecenoyl)-2-(9Z,12Z,15Z-octadecatrienoyl)-sn-glycero-3-phosphate -> CDP-1-(9Z,12Z,15Z-octadecatrienoyl)-2-(9Z-octadecenoyl)-sn-glycerol + Diphosphate  (cytop)

14. H+ + Phosphatidate + CTP => Diphosphate + CDP-diacylglycerol, EC 2.7.7.41
   CTP + 1,2-dioctadecanoyl-sn-glycero-3-phosphate -> CDP-1,2-dioctadecanoyl-sn-glycerol + Diphosphate  (cytop)

15. sn-Glycerol 3-phosphate + CDP-1,2-dioctadecanoyl-sn-glycerol => 1,2-dioctadecanoyl-sn-glycero-3-phospho-(1'-sn-glycerol-3'-phosphate) + CMP + H+, EC 2.7.8.5
   CDP-1,2-dioctadecanoyl-sn-glycerol + sn-Glycerol 3-phosphate -> CMP + H+ + 1,2-dioctadecanoyl-sn-glycero-3-phospho-(1'-sn-glycerol-3'-phosphate)  (cytop)

16. 1,2-dioctadecanoyl-sn-glycero-3-phospho-(1'-sn-glycerol-3'-phosphate) + H2O => Orthophosphate + 1,2-dioctadecanoyl-sn-glycero-3-phospho-(1'-sn-glycerol), EC 3.1.3.27
   1,2-dioctadecanoyl-sn-glycero-3-phospho-(1'-sn-glycerol-3'-phosphate) + H2O -> 1,2-dioctadecanoyl-sn-glycero-3-phospho-(1'-sn-glycerol) + Orthophosphate  (cytop)

17. H+ + Phosphatidate + CTP => Diphosphate + CDP-diacylglycerol, EC 2.7.7.41
   1,2-di-(9Z-hexadecenoyl)-sn-glycero-3-phosphate + CTP + H+ -> CDP-1,2-di-(9Z-hexadecenoyl)-sn-glycerol + Diphosphate  (cytop)

18. sn-Glycerol 3-phosphate + CDP-1,2-di-(9Z-hexadecenoyl)-sn-glycerol => 1,2-di-(9Z-hexadecenoyl)-sn-glycero-3-phospho-(1'-sn-glycerol-3'-phosphate) + CMP + H+, EC 2.7.8.5
   sn-Glycerol 3-phosphate + CDP-1,2-di-(9Z-hexadecenoyl)-sn-glycerol -> 1,2-di-(9Z-hexadecenoyl)-sn-glycero-3-phospho-(1'-sn-glycerol-3'-phosphate) + CMP + H+  (cytop)

19. 1,2-di-(9Z-hexadecenoyl)-sn-glycero-3-phospho-(1'-sn-glycerol-3'-phosphate) + H2O => Orthophosphate + 1,2-di-(9Z-hexadecenoyl)-sn-glycero-3-phospho-(1'-sn-glycerol), EC 3.1.3.27
   1,2-di-(9Z-hexadecenoyl)-sn-glycero-3-phospho-(1'-sn-glycerol-3'-phosphate) + H2O -> Orthophosphate + 1,2-di-(9Z-hexadecenoyl)-sn-glycero-3-phospho-(1'-sn-glycerol)  (cytop)

20. H2O + 1,2-di-(9Z-hexadecenoyl)-sn-glycero-3-phospho-(1'-sn-glycerol) => 2-(9Z-hexadecenoyl)-sn-glycero-3-phospho-(1'-sn-glycerol) + H+ + (9Z)-Hexadecenoic acid, EC 3.1.1.26
   1,2-di-(9Z-hexadecenoyl)-sn-glycero-3-phospho-(1'-sn-glycerol) + H2O -> 2-(9Z-hexadecenoyl)-sn-glycero-3-phospho-(1'-sn-glycerol) + (9Z)-Hexadecenoic acid + H+  (cytop)

21. H+ + Phosphatidate + CTP => Diphosphate + CDP-diacylglycerol, EC 2.7.7.41
   CTP + 1-hexadecanoyl-2-tetradecanoyl-sn-glycero-3-phosphate -> CDP-1-hexadecanoyl-2-tetradecanoyl-sn-glycerol + Diphosphate  (cytop)

22. sn-Glycerol 3-phosphate + CDP-diacylglycerol => CMP + H+ + Phosphatidylglycerophosphate, EC 2.7.8.5
   sn-Glycerol 3-phosphate + CDP-1-hexadecanoyl-2-tetradecanoyl-sn-glycerol -> 1-hexadecanoyl-2-tetradecanoyl-sn-glycero-3-phospho-(1'-sn-glycerol-3'-phosphate) + CMP + H+  (cytop)

23. H2O + Phosphatidylglycerophosphate => Orthophosphate + Phosphatidylglycerol, EC 3.1.3.27
   1-hexadecanoyl-2-tetradecanoyl-sn-glycero-3-phospho-(1'-sn-glycerol-3'-phosphate) + H2O -> 1-hexadecanoyl-2-tetradecanoyl-sn-glycero-3-phospho-(1'-sn-glycerol) + Orthophosphate  (cytop)

24. H2O + 1-hexadecanoyl-2-tetradecanoyl-sn-glycero-3-phospho-(1'-sn-glycerol) => 2-tetradecanoyl-sn-glycero-3-phospho-(1'-sn-glycerol) + H+ + Hexadecanoic acid, EC 3.1.1.26
   1-hexadecanoyl-2-tetradecanoyl-sn-glycero-3-phospho-(1'-sn-glycerol) + H2O -> 2-tetradecanoyl-sn-glycero-3-phospho-(1'-sn-glycerol) + Hexadecanoic acid + H+  (cytop)

25. Oxygen + 2 H+ + Reduced ferredoxin + 1-hexadecanoyl-2-(9Z-octadecenoyl)-sn-glycero-3-phosphate => 2 H2O + Oxidized ferredoxin + 1-hexadecanoyl-2-(9Z,12Z-octadecadienoyl)-sn-glycero-3-phosphate, EC 1.14.19.23
   Reduced ferredoxin + Oxygen + 2 H+ + 1-hexadecanoyl-2-(9Z-octadecenoyl)-sn-glycero-3-phosphate -> 2 H2O + Oxidized ferredoxin + 1-hexadecanoyl-2-(9Z,12Z-octadecadienoyl)-sn-glycero-3-phosphate  (cytop)

26. H+ + Phosphatidate + CTP => Diphosphate + CDP-diacylglycerol, EC 2.7.7.41
   CTP + 1-(9Z,12Z,15Z-octadecatrienoyl)-2-hexadecanoyl-sn-glycero-3-phosphate -> CDP-1-hexadecanoyl-2-(9Z,12Z,15Z-octadecatrienoyl)-sn-glycerol + Diphosphate  (cytop)

27. sn-Glycerol 3-phosphate + CDP-diacylglycerol => CMP + H+ + Phosphatidylglycerophosphate, EC 2.7.8.5
   CDP-1-hexadecanoyl-2-(9Z,12Z,15Z-octadecatrienoyl)-sn-glycerol + sn-Glycerol 3-phosphate -> 1-(9Z,12Z,15Z-octadecatrienoyl)-2-hexadecanoyl-sn-glycero-3-phospho-(1'-sn-glycerol-3'-phosphate) + CMP + H+  (cytop)

28. H2O + Phosphatidylglycerophosphate => Orthophosphate + Phosphatidylglycerol, EC 3.1.3.27
   1-(9Z,12Z,15Z-octadecatrienoyl)-2-hexadecanoyl-sn-glycero-3-phospho-(1'-sn-glycerol-3'-phosphate) + H2O -> 1-(9Z,12Z,15Z-octadecatrienoyl)-2-hexadecanoyl-sn-glycero-3-phospho-(1'-sn-glycerol) + Orthophosphate  (cytop)

29. H+ + Phosphatidate + CTP => Diphosphate + CDP-diacylglycerol, EC 2.7.7.41
   CTP + 1,2-ditetradecanoyl-sn-glycero-3-phosphate -> CDP-1,2-ditetradecanoyl-sn-glycerol + Diphosphate  (cytop)

30. sn-Glycerol 3-phosphate + CDP-1,2-ditetradecanoyl-sn-glycerol => 1,2-ditetradecanoyl-sn-glycero-3-phospho-(1'-sn-glycerol-3'-phosphate) + CMP + H+, EC 2.7.8.5
   CDP-1,2-ditetradecanoyl-sn-glycerol + sn-Glycerol 3-phosphate -> 1,2-ditetradecanoyl-sn-glycero-3-phospho-(1'-sn-glycerol-3'-phosphate) + CMP + H+  (cytop)

31. H2O + Phosphatidylglycerophosphate => Orthophosphate + Phosphatidylglycerol, EC 3.1.3.27
   1,2-ditetradecanoyl-sn-glycero-3-phospho-(1'-sn-glycerol-3'-phosphate) + H2O -> 1,2-ditetradecanoyl-sn-glycero-3-phospho-(1'-sn-glycerol) + Orthophosphate  (cytop)

32. H2O + 1,2-ditetradecanoyl-sn-glycero-3-phospho-(1'-sn-glycerol) => 2-tetradecanoyl-sn-glycero-3-phospho-(1'-sn-glycerol) + H+ + Tetradecanoic acid, EC 3.1.1.26
   1,2-ditetradecanoyl-sn-glycero-3-phospho-(1'-sn-glycerol) + H2O -> 2-tetradecanoyl-sn-glycero-3-phospho-(1'-sn-glycerol) + Tetradecanoic acid + H+  (cytop)

33. H+ + Phosphatidate + CTP => Diphosphate + CDP-diacylglycerol, EC 2.7.7.41
   CTP + 1-(9Z,12Z,15Z-octadecatrienoyl)-2-hexadecanoyl-sn-glycero-3-phosphate + H+ -> Diphosphate + CDP-1-hexadecanoyl-2-(9Z,12Z,15Z-octadecatrienoyl)-sn-glycerol  (cytop)

34. Oxygen + 2 H+ + Reduced ferredoxin + 1-octadecanoyl-2-(9Z-octadecenoyl)-sn-glycero-3-phosphate => 2 H2O + Oxidized ferredoxin + 1-octadecanoyl-2-(9Z,12Z-octadecadienoyl)-sn-glycero-3-phosphate, EC 1.14.19.23
   1-octadecanoyl-2-(9Z-octadecenoyl)-sn-glycero-3-phosphate + Reduced ferredoxin + Oxygen + 2 H+ -> 2 H2O + Oxidized ferredoxin + 1-octadecanoyl-2-(9Z,12Z-octadecadienoyl)-sn-glycero-3-phosphate  (cytop)

35. CTP + 1-(9Z-octadecenoyl)-2-hexadecanoyl-sn-glycero-3-phosphate => CDP-1-(9Z-octadecenoyl)-2-hexadecanoyl-sn-glycerol + Diphosphate
   CTP + 1-(9Z-octadecenoyl)-2-hexadecanoyl-sn-glycero-3-phosphate -> CDP-1-(9Z-octadecenoyl)-2-hexadecanoyl-sn-glycerol + Diphosphate  (cytop)

36. H+ + Phosphatidate + CTP => Diphosphate + CDP-diacylglycerol, EC 2.7.7.41
   CTP + 1-hexadecanoyl-2-tetradecanoyl-sn-glycero-3-phosphate + H+ -> CDP-1-hexadecanoyl-2-tetradecanoyl-sn-glycerol + Diphosphate  (cytop)

37. H+ + Phosphatidate + CTP => Diphosphate + CDP-diacylglycerol, EC 2.7.7.41
   CTP + 1,2-ditetradecanoyl-sn-glycero-3-phosphate + H+ -> Diphosphate + CDP-1,2-ditetradecanoyl-sn-glycerol  (cytop)

38. (7Z,10Z,13Z,16Z,19Z)-Docosapentaenoyl-CoA + 1-tetradecanoyl-sn-glycero-3-phosphate => 1-tetradecanoyl-2-(7Z,10Z,13Z,16Z,19Z-docosapentaenoyl)-sn-glycero-3-phosphate + CoA, EC 2.3.1.51
   (7Z,10Z,13Z,16Z,19Z)-Docosapentaenoyl-CoA + 1-tetradecanoyl-sn-glycero-3-phosphate -> 1-tetradecanoyl-2-(7Z,10Z,13Z,16Z,19Z-docosapentaenoyl)-sn-glycero-3-phosphate + CoA  (cytop)

39. H2O + 1-eicosanoyl-2-(9Z-octadecenoyl)-sn-glycero-3-phosphate => 1-eicosanoyl-2-(9Z-octadecenoyl)-sn-glycerol + Orthophosphate, EC 3.1.3.27
   1-eicosanoyl-2-(9Z-octadecenoyl)-sn-glycero-3-phosphate + H2O -> Orthophosphate + 1-eicosanoyl-2-(9Z-octadecenoyl)-sn-glycerol  (cytop)

40. Tetradecanoyl-[acp] + 1-stearoyl-sn-glycerol 3-phosphate => Acyl-carrier protein + 1-octadecanoyl-2-tetradecanoyl-sn-glycero-3-phosphate, EC 2.3.1.51
   1-octadecanoyl-sn-glycero-3-phosphate + Tetradecanoyl-[acp] -> 1-octadecanoyl-2-tetradecanoyl-sn-glycero-3-phosphate + Acyl-carrier protein  (cytop)

41. H+ + Phosphatidate + CTP => Diphosphate + CDP-diacylglycerol, EC 2.7.7.41
   CTP + 1-(9Z,12Z-octadecadienoyl)-2-hexadecanoyl-sn-glycero-3-phosphate + H+ -> CDP-1-hexadecanoyl-2-(9Z,12Z-octadecadienoyl)-sn-glycerol + Diphosphate  (cytop)

42. sn-Glycerol 3-phosphate + CDP-diacylglycerol => CMP + H+ + Phosphatidylglycerophosphate, EC 2.7.8.5
   sn-Glycerol 3-phosphate + CDP-1-hexadecanoyl-2-(9Z,12Z-octadecadienoyl)-sn-glycerol -> 1-(9Z,12Z-octadecadienoyl)-2-hexadecanoyl-sn-glycero-3-phospho-(1'-sn-glycerol-3'-phosphate) + CMP + H+  (cytop)

43. H2O + Phosphatidylglycerophosphate => Orthophosphate + Phosphatidylglycerol, EC 3.1.3.27
   1-(9Z,12Z-octadecadienoyl)-2-hexadecanoyl-sn-glycero-3-phospho-(1'-sn-glycerol-3'-phosphate) + H2O -> 1-(9Z,12Z-octadecadienoyl)-2-hexadecanoyl-sn-glycero-3-phospho-(1'-sn-glycerol) + Orthophosphate  (cytop)

44. Oxygen + 2 H+ + Reduced ferredoxin + 1-(9Z,12Z-octadecadienoyl)-2-hexadecanoyl-sn-glycero-3-phospho-(1'-sn-glycerol) => 2 H2O + Oxidized ferredoxin + 1-(9Z,12Z,15Z-octadecatrienoyl)-2-hexadecanoyl-sn-glycero-3-phospho-(1'-sn-glycerol), EC 1.14.19.35
   1-(9Z,12Z-octadecadienoyl)-2-hexadecanoyl-sn-glycero-3-phospho-(1'-sn-glycerol) + Reduced ferredoxin + Oxygen + 2 H+ -> 1-(9Z,12Z,15Z-octadecatrienoyl)-2-hexadecanoyl-sn-glycero-3-phospho-(1'-sn-glycerol) + 2 H2O + Oxidized ferredoxin  (cytop)

45. H+ + Phosphatidate + CTP => Diphosphate + CDP-diacylglycerol, EC 2.7.7.41
   CTP + 1,2-dihexadecanoyl-sn-glycero-3-phosphate + H+ -> CDP-1,2-dihexadecanoyl-sn-glycerol + Diphosphate  (cytop)

46. CDP-1,2-dihexadecanoyl-sn-glycerol + sn-Glycerol 3-phosphate => 1,2-dihexadecanoyl-sn-glycero-3-phospho-(1'-sn-glycerol-3'-phosphate) + CMP + H+, EC 2.7.8.5
   sn-Glycerol 3-phosphate + CDP-1,2-dihexadecanoyl-sn-glycerol -> 1,2-dihexadecanoyl-sn-glycero-3-phospho-(1'-sn-glycerol-3'-phosphate) + CMP + H+  (cytop)

47. H2O + Phosphatidylglycerophosphate => Orthophosphate + Phosphatidylglycerol, EC 3.1.3.27
   1,2-dihexadecanoyl-sn-glycero-3-phospho-(1'-sn-glycerol-3'-phosphate) + H2O -> Orthophosphate + 1,2-dihexadecanoyl-sn-glycero-3-phospho-(1'-sn-glycerol)  (cytop)

48. H2O + 1,2-dihexadecanoyl-sn-glycero-3-phospho-(1'-sn-glycerol) => 2-hexadecanoyl-sn-glycero-3-phospho-(1'-sn-glycerol) + H+ + Hexadecanoic acid, EC 3.1.1.26
   1,2-dihexadecanoyl-sn-glycero-3-phospho-(1'-sn-glycerol) + H2O -> 2-hexadecanoyl-sn-glycero-3-phospho-(1'-sn-glycerol) + Hexadecanoic acid + H+  (cytop)

49. 1-hexadecanoyl-2-(9Z-octadecenoyl)-sn-glycero-3-phosphate + H+ + CTP => CDP-1-hexadecanoyl-2-(9Z-octadecenoyl)-sn-glycerol + Diphosphate
   1-hexadecanoyl-2-(9Z-octadecenoyl)-sn-glycero-3-phosphate + CTP -> CDP-1-hexadecanoyl-2-(9Z-octadecenoyl)-sn-glycerol + Diphosphate  (cytop)

50. CDP-1-hexadecanoyl-2-(9Z-octadecenoyl)-sn-glycerol + sn-Glycerol 3-phosphate => CMP + H+ + 1-(9Z-octadecenoyl)-2-hexadecanoyl-sn-glycero-3-phospho-(1'-sn-glycerol-3'-phosphate), EC 2.7.8.5
   CDP-1-hexadecanoyl-2-(9Z-octadecenoyl)-sn-glycerol + sn-Glycerol 3-phosphate -> 1-(9Z-octadecenoyl)-2-hexadecanoyl-sn-glycero-3-phospho-(1'-sn-glycerol-3'-phosphate) + CMP + H+  (cytop)

51. 1-(9Z-octadecenoyl)-2-hexadecanoyl-sn-glycero-3-phospho-(1'-sn-glycerol-3'-phosphate) + H2O => Orthophosphate + 1-(9Z-octadecenoyl)-2-hexadecanoyl-sn-glycero-3-phospho-(1'-sn-glycerol), EC 3.1.3.27
   1-(9Z-octadecenoyl)-2-hexadecanoyl-sn-glycero-3-phospho-(1'-sn-glycerol-3'-phosphate) + H2O -> 1-(9Z-octadecenoyl)-2-hexadecanoyl-sn-glycero-3-phospho-(1'-sn-glycerol) + Orthophosphate  (cytop)

52. Oxygen + 2 H+ + Reduced ferredoxin + 1-(9Z-octadecenoyl)-2-hexadecanoyl-sn-glycero-3-phospho-(1'-sn-glycerol) => 2 H2O + Oxidized ferredoxin + 1-(9Z,12Z-octadecadienoyl)-2-hexadecanoyl-sn-glycero-3-phospho-(1'-sn-glycerol), EC 1.14.19.23
   1-(9Z-octadecenoyl)-2-hexadecanoyl-sn-glycero-3-phospho-(1'-sn-glycerol) + Reduced ferredoxin + Oxygen + 2 H+ -> 1-(9Z,12Z-octadecadienoyl)-2-hexadecanoyl-sn-glycero-3-phospho-(1'-sn-glycerol) + 2 H2O + Oxidized ferredoxin  (cytop)

53. H+ + Phosphatidate + CTP => Diphosphate + CDP-diacylglycerol, EC 2.7.7.41
   CTP + 1-(9Z,12Z,15Z-octadecatrienoyl)-2-(9Z-hexadecenoyl)-sn-glycero-3-phosphate + H+ -> Diphosphate + CDP-1-(9Z-hexadecenoyl)-2-(9Z,12Z,15Z-octadecatrienoyl)-sn-glycerol  (cytop)

54. sn-Glycerol 3-phosphate + CDP-diacylglycerol => CMP + H+ + Phosphatidylglycerophosphate, EC 2.7.8.5
   CDP-1-(9Z-hexadecenoyl)-2-(9Z,12Z,15Z-octadecatrienoyl)-sn-glycerol + sn-Glycerol 3-phosphate -> 1-(9Z,12Z,15Z-octadecatrienoyl)-2-(9Z-hexadecenoyl)-sn-glycero-3-phospho-(1'-sn-glycerol-3'-phosphate) + CMP + H+  (cytop)

55. H2O + Phosphatidylglycerophosphate => Orthophosphate + Phosphatidylglycerol, EC 3.1.3.27
   1-(9Z,12Z,15Z-octadecatrienoyl)-2-(9Z-hexadecenoyl)-sn-glycero-3-phospho-(1'-sn-glycerol-3'-phosphate) + H2O -> 1-(9Z,12Z,15Z-octadecatrienoyl)-2-(9Z-hexadecenoyl)-sn-glycero-3-phospho-(1'-sn-glycerol) + Orthophosphate  (cytop)

56. H2O + 1-(9Z,12Z,15Z-octadecatrienoyl)-2-(9Z-hexadecenoyl)-sn-glycero-3-phospho-(1'-sn-glycerol) => 2-(9Z-hexadecenoyl)-sn-glycero-3-phospho-(1'-sn-glycerol) + H+ + (9Z,12Z,15Z)-Octadecatrienoic acid, EC 3.1.1.26
   1-(9Z,12Z,15Z-octadecatrienoyl)-2-(9Z-hexadecenoyl)-sn-glycero-3-phospho-(1'-sn-glycerol) + H2O -> 2-(9Z-hexadecenoyl)-sn-glycero-3-phospho-(1'-sn-glycerol) + (9Z,12Z,15Z)-Octadecatrienoic acid + H+  (cytop)

57. H+ + CTP + 1-(9Z-octadecenoyl)-2-hexadecanoyl-sn-glycero-3-phosphate => Diphosphate + CDP-1-hexadecanoyl-2-(9Z-octadecenoyl)-sn-glycerol, EC 2.7.7.41
   1-(9Z-octadecenoyl)-2-hexadecanoyl-sn-glycero-3-phosphate + CTP + H+ -> CDP-1-hexadecanoyl-2-(9Z-octadecenoyl)-sn-glycerol + Diphosphate  (cytop)

58. Oxygen + 2 H+ + Reduced ferredoxin + 1-(9Z-octadecenoyl)-2-(9Z-hexadecenoyl)-sn-glycero-3-phosphate => 1-(9Z,12Z-octadecadienoyl)-2-(9Z-hexadecenoyl)-sn-glycero-3-phosphate + 2 H2O + Oxidized ferredoxin, EC 1.14.19.23
   1-(9Z-octadecenoyl)-2-(9Z-hexadecenoyl)-sn-glycero-3-phosphate + Reduced ferredoxin + Oxygen + 2 H+ -> 1-(9Z,12Z-octadecadienoyl)-2-(9Z-hexadecenoyl)-sn-glycero-3-phosphate + 2 H2O + Oxidized ferredoxin  (cytop)

59. H+ + Phosphatidate + CTP => Diphosphate + CDP-diacylglycerol, EC 2.7.7.41
   CTP + 1-(9Z,12Z-octadecadienoyl)-2-(9Z-hexadecenoyl)-sn-glycero-3-phosphate -> Diphosphate + CDP-1-(9Z-hexadecenoyl)-2-(9Z,12Z-octadecadienoyl)-sn-glycerol  (cytop)

60. sn-Glycerol 3-phosphate + CDP-diacylglycerol => CMP + H+ + Phosphatidylglycerophosphate, EC 2.7.8.5
   CDP-1-(9Z-hexadecenoyl)-2-(9Z,12Z-octadecadienoyl)-sn-glycerol + sn-Glycerol 3-phosphate -> 1-(9Z,12Z-octadecadienoyl)-2-(9Z-hexadecenoyl)-sn-glycero-3-phospho-(1'-sn-glycerol-3'-phosphate) + CMP + H+  (cytop)

61. H2O + Phosphatidylglycerophosphate => Orthophosphate + Phosphatidylglycerol, EC 3.1.3.27
   1-(9Z,12Z-octadecadienoyl)-2-(9Z-hexadecenoyl)-sn-glycero-3-phospho-(1'-sn-glycerol-3'-phosphate) + H2O -> Orthophosphate + 1-(9Z,12Z-octadecadienoyl)-2-(9Z-hexadecenoyl)-sn-glycero-3-phospho-(1'-sn-glycerol)  (cytop)

62. H2O + 1-(9Z,12Z-octadecadienoyl)-2-(9Z-hexadecenoyl)-sn-glycero-3-phospho-(1'-sn-glycerol) => 2-(9Z-hexadecenoyl)-sn-glycero-3-phospho-(1'-sn-glycerol) + H+ + Linoleate, EC 3.1.1.26
   1-(9Z,12Z-octadecadienoyl)-2-(9Z-hexadecenoyl)-sn-glycero-3-phospho-(1'-sn-glycerol) + H2O -> 2-(9Z-hexadecenoyl)-sn-glycero-3-phospho-(1'-sn-glycerol) + Linoleate + H+  (cytop)

63. Oxygen + 2 H+ + Reduced ferredoxin + 1-(9Z,12Z-octadecadienoyl)-2-(9Z-hexadecenoyl)-sn-glycero-3-phospho-(1'-sn-glycerol) => 2 H2O + Oxidized ferredoxin + 1-(9Z,12Z,15Z-octadecatrienoyl)-2-(9Z-hexadecenoyl)-sn-glycero-3-phospho-(1'-sn-glycerol), EC 1.14.19.35
   1-(9Z,12Z-octadecadienoyl)-2-(9Z-hexadecenoyl)-sn-glycero-3-phospho-(1'-sn-glycerol) + Reduced ferredoxin + Oxygen + 2 H+ -> 1-(9Z,12Z,15Z-octadecatrienoyl)-2-(9Z-hexadecenoyl)-sn-glycero-3-phospho-(1'-sn-glycerol) + 2 H2O + Oxidized ferredoxin  (cytop)

64. H+ + Phosphatidate + CTP => Diphosphate + CDP-diacylglycerol, EC 2.7.7.41
   CTP + 1-(9Z,12Z-octadecadienoyl)-2-(9Z-hexadecenoyl)-sn-glycero-3-phosphate + H+ -> CDP-1-(9Z-hexadecenoyl)-2-(9Z,12Z-octadecadienoyl)-sn-glycerol + Diphosphate  (cytop)

65. H+ + Phosphatidate + CTP => Diphosphate + CDP-diacylglycerol, EC 2.7.7.41
   CTP + 1-(9Z,12Z,15Z-octadecatrienoyl)-2-(9Z-hexadecenoyl)-sn-glycero-3-phosphate -> Diphosphate + CDP-1-(9Z-hexadecenoyl)-2-(9Z,12Z,15Z-octadecatrienoyl)-sn-glycerol  (cytop)

66. H+ + Phosphatidate + CTP => Diphosphate + CDP-diacylglycerol, EC 2.7.7.41
   1-(9Z,12Z-octadecadienoyl)-2-(9Z,12Z,15Z-octadecatrienoyl)-sn-glycero-3-phosphate + CTP + H+ -> CDP-1-(9Z,12Z,15Z-octadecatrienoyl)-2-(9Z,12Z-octadecadienoyl)-sn-glycerol + Diphosphate  (cytop)

67. H+ + CTP + 1,2-di-(9Z-hexadecenoyl)-sn-glycero-3-phosphate => Diphosphate + CDP-1,2-di-(9Z-hexadecenoyl)-sn-glycerol, EC 2.7.7.41
   CTP + 1,2-di-(9Z-hexadecenoyl)-sn-glycero-3-phosphate -> Diphosphate + CDP-1,2-di-(9Z-hexadecenoyl)-sn-glycerol  (cytop)

68. H+ + Phosphatidate + CTP => Diphosphate + CDP-diacylglycerol, EC 2.7.7.41
   CTP + 1-(9Z,12Z-octadecadienoyl)-2-hexadecanoyl-sn-glycero-3-phosphate -> CDP-1-hexadecanoyl-2-(9Z,12Z-octadecadienoyl)-sn-glycerol + Diphosphate  (cytop)

69. H+ + Phosphatidate + CTP => Diphosphate + CDP-diacylglycerol, EC 2.7.7.41
   CTP + 1-(9Z,12Z,15Z-octadecatrienoyl)-2-(9Z,12Z-octadecadienoyl)-sn-glycero-3-phosphate -> Diphosphate + CDP-1-(9Z,12Z-octadecadienoyl)-2-(9Z,12Z,15Z-octadecatrienoyl)-sn-glycerol  (cytop)

70. Oxygen + 2 H+ + Reduced ferredoxin + 1,2-di-(9Z-octadecenoyl)-sn-glycero-3-phosphate => 2 H2O + Oxidized ferredoxin + 1-(9Z-octadecenoyl)-2-(9Z,12Z-octadecadienoyl)-sn-glycero-3-phosphate, EC 1.14.19.23
   1,2-di-(9Z-octadecenoyl)-sn-glycero-3-phosphate + Reduced ferredoxin + Oxygen + 2 H+ -> 1-(9Z-octadecenoyl)-2-(9Z,12Z-octadecadienoyl)-sn-glycero-3-phosphate + 2 H2O + Oxidized ferredoxin  (cytop)

71. H+ + Phosphatidate + CTP => Diphosphate + CDP-diacylglycerol, EC 2.7.7.41
   CTP + 1-(9Z-octadecenoyl)-2-(9Z,12Z-octadecadienoyl)-sn-glycero-3-phosphate -> Diphosphate + CDP-1-(9Z,12Z-octadecadienoyl)-2-(9Z-octadecenoyl)-sn-glycerol  (cytop)

72. Oxygen + 2 H+ + Reduced ferredoxin + 1-(9Z-octadecenoyl)-2-(9Z,12Z-octadecadienoyl)-sn-glycero-3-phosphate => 2 H2O + Oxidized ferredoxin + 1,2-di-(9Z,12Z-octadecadienoyl)-sn-glycero-3-phosphate, EC 1.14.19.23
   1-(9Z-octadecenoyl)-2-(9Z,12Z-octadecadienoyl)-sn-glycero-3-phosphate + Reduced ferredoxin + Oxygen + 2 H+ -> 2 H2O + Oxidized ferredoxin + 1,2-di-(9Z,12Z-octadecadienoyl)-sn-glycero-3-phosphate  (cytop)

73. Oxygen + 2 H+ + 2 Reduced ferredoxin + 1,2-di-(9Z,12Z-octadecadienoyl)-sn-glycero-3-phosphate => 2 H2O + 1-(6Z,9Z,12Z-octadecatrienoyl)-2-(9Z,12Z-octadecadienoyl)-sn-glycero-3-phosphate + 2 Oxidized ferredoxin, EC 1.14.19.47
   1,2-di-(9Z,12Z-octadecadienoyl)-sn-glycero-3-phosphate + 2 Reduced ferredoxin + Oxygen + 2 H+ -> 1-(6Z,9Z,12Z-octadecatrienoyl)-2-(9Z,12Z-octadecadienoyl)-sn-glycero-3-phosphate + 2 H2O + 2 Oxidized ferredoxin  (cytop)

74. Oxygen + 1-(6Z,9Z,12Z-octadecatrienoyl)-2-(9Z,12Z-octadecadienoyl)-sn-glycero-3-phosphate + 2 H+ + 2 Reduced ferredoxin => 2 H2O + 1,2-di-(6Z,9Z,12Z-octadecatrienoyl)-sn-glycero-3-phosphate + 2 Oxidized ferredoxin, EC 1.14.19.47
   1-(6Z,9Z,12Z-octadecatrienoyl)-2-(9Z,12Z-octadecadienoyl)-sn-glycero-3-phosphate + 2 Reduced ferredoxin + Oxygen + 2 H+ -> 1,2-di-(6Z,9Z,12Z-octadecatrienoyl)-sn-glycero-3-phosphate + 2 H2O + 2 Oxidized ferredoxin  (cytop)

75. 1,2-di-(6Z,9Z,12Z-octadecatrienoyl)-sn-glycero-3-phosphate + H+ + CTP => CDP-1,2-di-(6Z,9Z,12Z-octadecatrienoyl)-sn-glycerol + Diphosphate, EC 2.7.7.41
   1,2-di-(6Z,9Z,12Z-octadecatrienoyl)-sn-glycero-3-phosphate + CTP + H+ -> CDP-1,2-di-(6Z,9Z,12Z-octadecatrienoyl)-sn-glycerol + Diphosphate  (cytop)

76. CDP-1,2-di-(6Z,9Z,12Z-octadecatrienoyl)-sn-glycerol + sn-Glycerol 3-phosphate => 1,2-di-(6Z,9Z,12Z-octadecatrienoyl)-sn-glycero-3-phospho-(1'-sn-glycerol-3'-phosphate) + CMP + H+, EC 2.7.8.5
   CDP-1,2-di-(6Z,9Z,12Z-octadecatrienoyl)-sn-glycerol + sn-Glycerol 3-phosphate -> 1,2-di-(6Z,9Z,12Z-octadecatrienoyl)-sn-glycero-3-phospho-(1'-sn-glycerol-3'-phosphate) + CMP + H+  (cytop)

77. H2O + 1,2-di-(6Z,9Z,12Z-octadecatrienoyl)-sn-glycero-3-phospho-(1'-sn-glycerol-3'-phosphate) => Orthophosphate + 1,2-di-(6Z,9Z,12Z-octadecatrienoyl)-sn-glycero-3-phospho-(1'-sn-glycerol), EC 3.1.3.27
   H2O + 1,2-di-(6Z,9Z,12Z-octadecatrienoyl)-sn-glycero-3-phospho-(1'-sn-glycerol-3'-phosphate) -> Orthophosphate + 1,2-di-(6Z,9Z,12Z-octadecatrienoyl)-sn-glycero-3-phospho-(1'-sn-glycerol)  (cytop)

78. H+ + Phosphatidate + CTP => Diphosphate + CDP-diacylglycerol, EC 2.7.7.41
   1,2-di-(9Z,12Z-octadecadienoyl)-sn-glycero-3-phosphate + CTP -> Diphosphate + CDP-1,2-di-(9Z,12Z-octadecadienoyl)-sn-glycerol  (cytop)

79. H+ + Phosphatidate + CTP => Diphosphate + CDP-diacylglycerol, EC 2.7.7.41
   CTP + H+ + 1,2-di-(9Z,12Z-octadecadienoyl)-sn-glycero-3-phosphate -> Diphosphate + CDP-1,2-di-(9Z,12Z-octadecadienoyl)-sn-glycerol  (cytop)

80. H+ + Phosphatidate + CTP => Diphosphate + CDP-diacylglycerol, EC 2.7.7.41
   CTP + 1-(9Z-octadecenoyl)-2-(9Z-hexadecenoyl)-sn-glycero-3-phosphate -> Diphosphate + CDP-1-(9Z-hexadecenoyl)-2-(9Z-octadecenoyl)-sn-glycerol  (cytop)

81. H+ + Phosphatidate + CTP => Diphosphate + CDP-diacylglycerol, EC 2.7.7.41
   1-(9Z,12Z-octadecadienoyl)-2-(9Z,12Z,15Z-octadecatrienoyl)-sn-glycero-3-phosphate + CTP -> Diphosphate + CDP-1-(9Z,12Z,15Z-octadecatrienoyl)-2-(9Z,12Z-octadecadienoyl)-sn-glycerol  (cytop)

82. Oxygen + 2 H+ + Reduced ferredoxin + 1,2-di-(9Z-octadecenoyl)-sn-glycero-3-phosphate => 2 H2O + Oxidized ferredoxin + 1-(9Z,12Z-octadecadienoyl)-2-(9Z-octadecenoyl)-sn-glycero-3-phosphate, EC 1.14.19.23
   1,2-di-(9Z-octadecenoyl)-sn-glycero-3-phosphate + Reduced ferredoxin + Oxygen + 2 H+ -> 1-(9Z,12Z-octadecadienoyl)-2-(9Z-octadecenoyl)-sn-glycero-3-phosphate + 2 H2O + Oxidized ferredoxin  (cytop)

83. CTP + H+ + 1-(9Z,12Z-octadecadienoyl)-2-(9Z-octadecenoyl)-sn-glycero-3-phosphate => Diphosphate + CDP-1-(9Z,12Z-octadecadienoyl)-2-(9Z-octadecenoyl)-sn-glycerol
   1-(9Z,12Z-octadecadienoyl)-2-(9Z-octadecenoyl)-sn-glycero-3-phosphate + CTP + H+ -> CDP-1-(9Z,12Z-octadecadienoyl)-2-(9Z-octadecenoyl)-sn-glycerol + Diphosphate  (cytop)

84. Oxygen + 2 H+ + Reduced ferredoxin + 1-(9Z,12Z-octadecadienoyl)-2-(9Z-octadecenoyl)-sn-glycero-3-phosphate => 2 H2O + Oxidized ferredoxin + 1,2-di-(9Z,12Z-octadecadienoyl)-sn-glycero-3-phosphate, EC 1.14.19.23
   1-(9Z,12Z-octadecadienoyl)-2-(9Z-octadecenoyl)-sn-glycero-3-phosphate + Reduced ferredoxin + Oxygen + 2 H+ -> 2 H2O + Oxidized ferredoxin + 1,2-di-(9Z,12Z-octadecadienoyl)-sn-glycero-3-phosphate  (cytop)

85. H+ + Phosphatidate + CTP => Diphosphate + CDP-diacylglycerol, EC 2.7.7.41
   CTP + 1-(9Z-octadecenoyl)-2-(9Z,12Z,15Z-octadecatrienoyl)-sn-glycero-3-phosphate + H+ -> Diphosphate + CDP-1-(9Z,12Z,15Z-octadecatrienoyl)-2-(9Z-octadecenoyl)-sn-glycerol  (cytop)

86. Oxygen + 2 H+ + Reduced ferredoxin + 1-(9Z-hexadecenoyl)-2-(9Z-octadecenoyl)-sn-glycero-3-phosphate => 2 H2O + Oxidized ferredoxin + 1-(9Z-hexadecenoyl)-2-(9Z,12Z-octadecadienoyl)-sn-glycero-3-phosphate, EC 1.14.19.23
   Reduced ferredoxin + Oxygen + 1-(9Z-hexadecenoyl)-2-(9Z-octadecenoyl)-sn-glycero-3-phosphate + 2 H+ -> 1-(9Z-hexadecenoyl)-2-(9Z,12Z-octadecadienoyl)-sn-glycero-3-phosphate + 2 H2O + Oxidized ferredoxin  (cytop)

87. H+ + Phosphatidate + CTP => Diphosphate + CDP-diacylglycerol, EC 2.7.7.41
   1,2-dioctadecanoyl-sn-glycero-3-phosphate + CTP + H+ -> Diphosphate + CDP-1,2-dioctadecanoyl-sn-glycerol  (cytop)

88. H+ + Phosphatidate + CTP => Diphosphate + CDP-diacylglycerol, EC 2.7.7.41
   1,2-di-(9Z,12Z,15Z-octadecatrienoyl)-sn-glycero-3-phosphate + CTP -> CDP-1,2-di-(9Z,12Z,15Z-octadecatrienoyl)-sn-glycerol + Diphosphate  (cytop)

89. H+ + Phosphatidate + CTP => Diphosphate + CDP-diacylglycerol, EC 2.7.7.41
   CTP + 1,2-dihexadecanoyl-sn-glycero-3-phosphate -> Diphosphate + CDP-1,2-dihexadecanoyl-sn-glycerol  (cytop)

Subsystem: BOIMMG (PG)